Lysine biosynthesis - Escherichia coli O8 IAI1 (commensal)
KEGG pathway ecr00300
Organism: Escherichia coli O8 IAI1 (commensal) (Prokaryotes > Bacteria > Enterobacteria > Escherichia)
Derived from the reference map by orthology, which does not show that the pathway is active here.
Class: Metabolism > Amino acid metabolism

## Lysine biosynthesis, succinyl-DAP pathway, aspartate => lysine (module M00016, complete in this genome)
(1) L-Aspartate => 4-Phospho-L-aspartate. ATP + L-Aspartate <=> ADP + 4-Phospho-L-aspartate (R00480, EC 2.7.2.4). Catalysed by aspartate kinase: lysC (ECIAI1_4249); bifunctional aspartokinase / homoserine dehydrogenase 1: thrA (ECIAI1_0002); bifunctional aspartokinase / homoserine dehydrogenase 2: metL (ECIAI1_4149).
(2) 4-Phospho-L-aspartate => L-Aspartate 4-semialdehyde. L-Aspartate 4-semialdehyde + Orthophosphate + NADP+ <=> 4-Phospho-L-aspartate + NADPH + H+ (R02291, EC 1.2.1.11). Catalysed by aspartate-semialdehyde dehydrogenase: asd (ECIAI1_3579).
(3) L-Aspartate 4-semialdehyde => (2S,4S)-4-Hydroxy-2,3,4,5-tetrahydrodipicolinate. L-Aspartate 4-semialdehyde + Pyruvate <=> (2S,4S)-4-Hydroxy-2,3,4,5-tetrahydrodipicolinate + H2O (R10147, EC 4.3.3.7). Catalysed by 4-hydroxy-tetrahydrodipicolinate synthase: dapA (ECIAI1_2529).
(4) (2S,4S)-4-Hydroxy-2,3,4,5-tetrahydrodipicolinate => 2,3,4,5-Tetrahydrodipicolinate. 2,3,4,5-Tetrahydrodipicolinate + NAD+ + H2O <=> (2S,4S)-4-Hydroxy-2,3,4,5-tetrahydrodipicolinate + NADH + H+ (R04198, EC 1.17.1.8). Catalysed by 4-hydroxy-tetrahydrodipicolinate reductase: dapB (ECIAI1_0032). Alternatively: 2,3,4,5-Tetrahydrodipicolinate + NADP+ + H2O <=> (2S,4S)-4-Hydroxy-2,3,4,5-tetrahydrodipicolinate + NADPH + H+ (R04199, EC 1.17.1.8). Catalysed by 4-hydroxy-tetrahydrodipicolinate reductase: dapB.
(5) 2,3,4,5-Tetrahydrodipicolinate => N-Succinyl-2-L-amino-6-oxoheptanedioate. Succinyl-CoA + 2,3,4,5-Tetrahydrodipicolinate + H2O <=> CoA + N-Succinyl-2-L-amino-6-oxoheptanedioate (R04365, EC 2.3.1.117). Catalysed by 2,3,4,5-tetrahydropyridine-2,6-dicarboxylate N-succinyltransferase: dapD (ECIAI1_0163).
(6) N-Succinyl-2-L-amino-6-oxoheptanedioate <=> N-Succinyl-LL-2,6-diaminoheptanedioate. N-Succinyl-LL-2,6-diaminoheptanedioate + 2-Oxoglutarate <=> N-Succinyl-2-L-amino-6-oxoheptanedioate + L-Glutamate (R04475, EC 2.6.1.17). Catalysed by acetylornithine/N-succinyldiaminopimelate aminotransferase: argD (ECIAI1_3498).
(7) N-Succinyl-LL-2,6-diaminoheptanedioate => LL-2,6-Diaminoheptanedioate. N-Succinyl-LL-2,6-diaminoheptanedioate + H2O <=> Succinate + LL-2,6-Diaminoheptanedioate (R02734, EC 3.5.1.18). Catalysed by succinyl-diaminopimelate desuccinylase: dapE (ECIAI1_2520).
(8) LL-2,6-Diaminoheptanedioate <=> meso-2,6-Diaminoheptanedioate (R02735, EC 5.1.1.7). Catalysed by diaminopimelate epimerase: dapF (ECIAI1_4000).
(9) meso-2,6-Diaminoheptanedioate => L-Lysine. meso-2,6-Diaminoheptanedioate <=> L-Lysine + CO2 (R00451, EC 4.1.1.20). Catalysed by diaminopimelate decarboxylase: lysA (ECIAI1_2948).

## Further reactions
  meso-2,6-Diaminoheptanedioate => UDP-N-acetylmuramoyl-L-alanyl-gamma-D-glutamyl-meso-2,6-diaminopimelate. ATP + UDP-N-acetylmuramoyl-L-alanyl-D-glutamate + meso-2,6-Diaminoheptanedioate <=> ADP + Orthophosphate + UDP-N-acetylmuramoyl-L-alanyl-gamma-D-glutamyl-meso-2,6-diaminopimelate (R02788, EC 6.3.2.13). Catalysed by UDP-N-acetylmuramoyl-L-alanyl-D-glutamate--2,6-diaminopimelate ligase: murE (ECIAI1_0084).
  UDP-N-acetylmuramoyl-L-alanyl-gamma-D-glutamyl-meso-2,6-diaminopimelate => UDP-N-acetylmuramoyl-L-alanyl-D-glutamyl-6-carboxy-L-lysyl-D-alanyl-D-alanine. ATP + UDP-N-acetylmuramoyl-L-alanyl-gamma-D-glutamyl-meso-2,6-diaminopimelate + D-Alanyl-D-alanine <=> ADP + Orthophosphate + UDP-N-acetylmuramoyl-L-alanyl-D-glutamyl-6-carboxy-L-lysyl-D-alanyl-D-alanine (R04617, EC 6.3.2.10). Catalysed by UDP-N-acetylmuramoyl-tripeptide--D-alanyl-D-alanine ligase: murF (ECIAI1_0085).
  L-Homoserine <=> L-Aspartate 4-semialdehyde. L-Homoserine + NAD+ <=> L-Aspartate 4-semialdehyde + NADH + H+ (R01773, EC 1.1.1.3). Catalysed by bifunctional aspartokinase / homoserine dehydrogenase 1: thrA; bifunctional aspartokinase / homoserine dehydrogenase 2: metL.
  L-Homoserine <=> L-Aspartate 4-semialdehyde. L-Homoserine + NADP+ <=> L-Aspartate 4-semialdehyde + NADPH + H+ (R01775, EC 1.1.1.3). Catalysed by bifunctional aspartokinase / homoserine dehydrogenase 1: thrA; bifunctional aspartokinase / homoserine dehydrogenase 2: metL.

## Modules complete in this genome
  Lysine biosynthesis, succinyl-DAP pathway, aspartate => lysine (M00016)
